KBase model GCF_001278055.1: Fructose and mannose metabolism
Organism: Desulfuromonas soudanensis
6 reactions and 7 genes.
The model file names no subsystems; reactions are grouped by the subsystem or pathway that their identifiers have in BiGG, VMH, KEGG or MetaCyc, so a group may be only a fragment of its pathway.

1. D-Fructose 1-phosphate D-glyceraldehyde-3-phosphate-lyase, EC 4.1.2.13
   D-fructose-1-phosphate <-> Glycerone-phosphate + D-Glyceraldehyde  (cytosol)
   Genes: DSOUD_RS14585

2. GDP-L-fucose:NADP+ 4-oxidoreductase (3,5-epimerizing), EC 1.1.1.271
   NADP + GDP-L-fucose <-> NADPH + H+ + GDP-4-dehydro-D-rhamnose  (cytosol)
   Genes: DSOUD_RS11030

3. D-Mannose 6-phosphate 1,6-phosphomutase, EC 5.4.2.8
   D-mannose-6-phosphate <-> D-Mannose1-phosphate  (cytosol)
   Genes: DSOUD_RS11005 and DSOUD_RS15195 and DSOUD_RS08425

4. GTP:alpha-D-mannose-1-phosphate guanylyltransferase, EC 2.7.7.13
   GTP + D-Mannose1-phosphate <-> PPi + GDP-mannose  (cytosol)
   Genes: DSOUD_RS15195

5. GDP-mannose 4,6-hydro-lyase (GDP-4-dehydro-6-deoxy-D-mannose-forming), EC 4.2.1.47
   GDP-mannose -> H2O + GDP-4-dehydro-D-rhamnose  (cytosol)
   Genes: DSOUD_RS11035

6. GDP:D-mannose-1-phosphate guanylyltransferase, EC 2.7.7.22
   GDP + D-Mannose1-phosphate <-> Phosphate + GDP-mannose  (cytosol)
   Genes: DSOUD_RS11010

Genes: DSOUD_RS11035, DSOUD_RS15195, DSOUD_RS14585, DSOUD_RS11010, DSOUD_RS11030, DSOUD_RS11005, DSOUD_RS08425